Biosynthesis of amino acids - Chlamydia pneumoniae LPCoLN
KEGG pathway clp01230
Organism: Chlamydia pneumoniae LPCoLN (Prokaryotes > Bacteria > Chlamydiota > Chlamydia)
Derived from the reference map by orthology, which does not show that the pathway is active here.
Only part of this genome's gene assignments is listed here.
Class: Pathway map

This map presents a modular architecture of the biosynthesis pathways of twenty amino acids, which may be viewed as consisting of the core part and its extensions. The core part is the KEGG module for conversion of three-carbon compounds from glyceraldehyde-3P to pyruvate, together with the pathways around serine and glycine. This KEGG module is the most conserved one in the KEGG MODULE database and is found in almost all the completely sequenced genomes. The extensions are the pathways containing the reaction modules RM001, RM033, RM032, and RM002 for biosynthesis of branched-chain amino acids (left) and basic amino acids (bottom), and the pathways for biosynthesis of histidine and aromatic amino acids (top right). It is interesting to note that the so-called essential amino acids that cannot be synthesized in human and other organisms generally appear in these extensions. Furthermore, the bottom extension of basic amino acids appears to be most divergent containing multiple pathways for lysine biosynthesis and multiple gene sets for arginine biosynthesis.

## Shikimate pathway, phosphoenolpyruvate + erythrose-4P => chorismate (module M00022, complete in this genome)
1) Phosphoenolpyruvate + D-Erythrose 4-phosphate => 2-Dehydro-3-deoxy-D-arabino-heptonate 7-phosphate. Phosphoenolpyruvate + D-Erythrose 4-phosphate + H2O <=> 2-Dehydro-3-deoxy-D-arabino-heptonate 7-phosphate + Orthophosphate (R01826, EC 2.5.1.54). Catalysed by 3-deoxy-7-phosphoheptulonate synthase: aroF (CPK_ORF01001).
2) 2-Dehydro-3-deoxy-D-arabino-heptonate 7-phosphate => 3-Dehydroquinate. 2-Dehydro-3-deoxy-D-arabino-heptonate 7-phosphate <=> 3-Dehydroquinate + Orthophosphate (R03083, EC 4.2.3.4). Catalysed by 3-dehydroquinate synthase: aroB (CPK_ORF00463).
3) 3-Dehydroquinate => 3-Dehydroshikimate. 3-Dehydroquinate <=> 3-Dehydroshikimate + H2O (R03084, EC 4.2.1.10). Catalysed by 3-dehydroquinate dehydratase / shikimate dehydrogenase: CPK_ORF00462.
4) 3-Dehydroshikimate => Shikimate. Shikimate + NADP+ <=> 3-Dehydroshikimate + NADPH + H+ (R02413, EC 1.1.1.25). Catalysed by 3-dehydroquinate dehydratase / shikimate dehydrogenase: CPK_ORF00462.
5) Shikimate => Shikimate 3-phosphate. ATP + Shikimate <=> ADP + Shikimate 3-phosphate (R02412, EC 2.7.1.71). Catalysed by shikimate kinase: aroK (CPK_ORF00465).
6) Shikimate 3-phosphate => 5-O-(1-Carboxyvinyl)-3-phosphoshikimate. Phosphoenolpyruvate + Shikimate 3-phosphate <=> Orthophosphate + 5-O-(1-Carboxyvinyl)-3-phosphoshikimate (R03460, EC 2.5.1.19). Catalysed by 3-phosphoshikimate 1-carboxyvinyltransferase: aroA (CPK_ORF00466).
7) 5-O-(1-Carboxyvinyl)-3-phosphoshikimate => Chorismate. 5-O-(1-Carboxyvinyl)-3-phosphoshikimate <=> Chorismate + Orthophosphate (R01714, EC 4.2.3.5). Catalysed by chorismate synthase: aroC (CPK_ORF00464).

## Glycolysis, core module involving three-carbon compounds (module M00002, complete in this genome)
1) Glycerone phosphate <=> D-Glyceraldehyde 3-phosphate. D-Glyceraldehyde 3-phosphate <=> Glycerone phosphate (R01015, EC 5.3.1.1). Catalysed by triosephosphate isomerase (TIM): tpiA (CPK_ORF00488).
2) D-Glyceraldehyde 3-phosphate <=> 3-Phospho-D-glyceroyl phosphate. D-Glyceraldehyde 3-phosphate + Orthophosphate + NAD+ <=> 3-Phospho-D-glyceroyl phosphate + NADH + H+ (R01061, EC 1.2.1.12). Catalysed by glyceraldehyde 3-phosphate dehydrogenase (phosphorylating): gap (CPK_ORF00024).
3) 3-Phospho-D-glyceroyl phosphate <=> 3-Phospho-D-glycerate. ATP + 3-Phospho-D-glycerate <=> ADP + 3-Phospho-D-glyceroyl phosphate (R01512, EC 2.7.2.3). Catalysed by phosphoglycerate kinase: pgk (CPK_ORF00080).
4) 3-Phospho-D-glycerate <=> 2-Phospho-D-glycerate. 2-Phospho-D-glycerate <=> 3-Phospho-D-glycerate (R01518, EC 5.4.2.11). Catalysed by 2,3-bisphosphoglycerate-dependent phosphoglycerate mutase: gpmA (CPK_ORF00269).
5) 2-Phospho-D-glycerate <=> Phosphoenolpyruvate. 2-Phospho-D-glycerate <=> Phosphoenolpyruvate + H2O (R00658, EC 4.2.1.11). Catalysed by enolase 1/2/3: eno (CPK_ORF00207).
6) Phosphoenolpyruvate => Pyruvate. ATP + Pyruvate <=> ADP + Phosphoenolpyruvate (R00200, EC 2.7.1.40). Catalysed by pyruvate kinase: pyk (CPK_ORF00607).

## Pentose phosphate pathway, non-oxidative phase, fructose-6P => ribose-5P (module M00007, complete in this genome)
1) D-Fructose 6-phosphate + D-Glyceraldehyde 3-phosphate <=> D-Erythrose 4-phosphate + D-Xylulose 5-phosphate (R01067, EC 2.2.1.1). Catalysed by transketolase: tkt (CPK_ORF00306).
2) D-Erythrose 4-phosphate + D-Fructose 6-phosphate <=> Sedoheptulose 7-phosphate + D-Glyceraldehyde 3-phosphate. Sedoheptulose 7-phosphate + D-Glyceraldehyde 3-phosphate <=> D-Erythrose 4-phosphate + D-Fructose 6-phosphate (R08575, EC 2.2.1.2). Catalysed by transaldolase: tal (CPK_ORF00592).
3) Sedoheptulose 7-phosphate + D-Glyceraldehyde 3-phosphate <=> D-Ribose 5-phosphate + D-Xylulose 5-phosphate (R01641, EC 2.2.1.1). Catalysed by transketolase: tkt.
4) D-Xylulose 5-phosphate <=> D-Ribulose 5-phosphate. D-Ribulose 5-phosphate <=> D-Xylulose 5-phosphate (R01529, EC 5.1.3.1). Catalysed by ribulose-phosphate 3-epimerase: rpe (CPK_ORF00691).
5) D-Ribulose 5-phosphate <=> D-Ribose 5-phosphate. D-Ribose 5-phosphate <=> D-Ribulose 5-phosphate (R01056, EC 5.3.1.6). Catalysed by ribose 5-phosphate isomerase A: rpiA (CPK_ORF00653).

## Lysine biosynthesis, DAP aminotransferase pathway, aspartate => lysine (module M00527, partly present)
1) L-Aspartate => 4-Phospho-L-aspartate. ATP + L-Aspartate <=> ADP + 4-Phospho-L-aspartate (R00480, EC 2.7.2.4). Catalysed by aspartate kinase: lysC (CPK_ORF00476).
2) 4-Phospho-L-aspartate => L-Aspartate 4-semialdehyde. L-Aspartate 4-semialdehyde + Orthophosphate + NADP+ <=> 4-Phospho-L-aspartate + NADPH + H+ (R02291, EC 1.2.1.11). Catalysed by aspartate-semialdehyde dehydrogenase: asd (CPK_ORF00475).
3) L-Aspartate 4-semialdehyde => (2S,4S)-4-Hydroxy-2,3,4,5-tetrahydrodipicolinate. L-Aspartate 4-semialdehyde + Pyruvate <=> (2S,4S)-4-Hydroxy-2,3,4,5-tetrahydrodipicolinate + H2O (R10147, EC 4.3.3.7). Catalysed by 4-hydroxy-tetrahydrodipicolinate synthase: dapA (CPK_ORF00477).
4) (2S,4S)-4-Hydroxy-2,3,4,5-tetrahydrodipicolinate => 2,3,4,5-Tetrahydrodipicolinate. 2,3,4,5-Tetrahydrodipicolinate + NAD+ + H2O <=> (2S,4S)-4-Hydroxy-2,3,4,5-tetrahydrodipicolinate + NADH + H+ (R04198, EC 1.17.1.8). Catalysed by 4-hydroxy-tetrahydrodipicolinate reductase: dapB (CPK_ORF00474). Alternatively: 2,3,4,5-Tetrahydrodipicolinate + NADP+ + H2O <=> (2S,4S)-4-Hydroxy-2,3,4,5-tetrahydrodipicolinate + NADPH + H+ (R04199, EC 1.17.1.8). Catalysed by 4-hydroxy-tetrahydrodipicolinate reductase: dapB.
5) 2,3,4,5-Tetrahydrodipicolinate => LL-2,6-Diaminoheptanedioate. LL-2,6-Diaminoheptanedioate + 2-Oxoglutarate <=> 2,3,4,5-Tetrahydrodipicolinate + L-Glutamate + H2O (R07613, EC 2.6.1.83). Catalysed by LL-diaminopimelate aminotransferase: CPK_ORF01011.
6) LL-2,6-Diaminoheptanedioate <=> meso-2,6-Diaminoheptanedioate (R02735, EC 5.1.1.7). Catalysed by diaminopimelate epimerase: dapF (CPK_ORF01033).
7) meso-2,6-Diaminoheptanedioate => L-Lysine. Reaction R00451.

## Further reactions
L-Homocysteine => L-Methionine. 5-Methyltetrahydropteroyltri-L-glutamate + L-Homocysteine <=> Tetrahydropteroyltri-L-glutamate + L-Methionine (R04405, EC 2.1.1.14). Catalysed by 5-methyltetrahydropteroyltriglutamate--homocysteine methyltransferase: CPK_ORF00961.
D-Fructose 6-phosphate <=> D-Fructose 1,6-bisphosphate. ATP + D-Fructose 6-phosphate <=> ADP + D-Fructose 1,6-bisphosphate (R00756, EC 2.7.1.11). Catalysed by 6-phosphofructokinase 1: CPK_ORF00713.
D-Fructose 1,6-bisphosphate <=> D-Glyceraldehyde 3-phosphate. D-Fructose 1,6-bisphosphate <=> Glycerone phosphate + D-Glyceraldehyde 3-phosphate (R01068, EC 4.1.2.13). Catalysed by fructose-bisphosphate aldolase, class I: fbaB (CPK_ORF00790).
Phenylpyruvate => L-Phenylalanine. L-Phenylalanine + 2-Oxoglutarate <=> Phenylpyruvate + L-Glutamate (R00694, EC 2.6.1.1). Catalysed by aspartate aminotransferase: CPK_ORF00146.
3-(4-Hydroxyphenyl)pyruvate => L-Tyrosine. L-Tyrosine + 2-Oxoglutarate <=> 3-(4-Hydroxyphenyl)pyruvate + L-Glutamate (R00734, EC 2.6.1.1). Catalysed by aspartate aminotransferase: CPK_ORF00146.
L-Aspartate <=> Oxaloacetate. L-Aspartate + 2-Oxoglutarate <=> Oxaloacetate + L-Glutamate (R00355, EC 2.6.1.1). Catalysed by aspartate aminotransferase: CPK_ORF00146.
Glycine <=> L-Serine. 5,10-Methylenetetrahydrofolate + Glycine + H2O <=> Tetrahydrofolate + L-Serine (R00945, EC 2.1.2.1). Catalysed by glycine hydroxymethyltransferase: glyA (CPK_ORF01035).

## Modules complete in this genome
Shikimate pathway, phosphoenolpyruvate + erythrose-4P => chorismate (M00022)
Glycolysis, core module involving three-carbon compounds (M00002)
Pentose phosphate pathway, non-oxidative phase, fructose-6P => ribose-5P (M00007)
